# De Novo Triacylglycerol Biosynthesis TG(20:4(5Z,8Z,11Z,14Z)/22:4(7Z,10Z,13Z,16Z)/24:0) (SMP0076848, PW077864)

Organism: Bos taurus
Category: Metabolic

## Description
A triglyceride (TG, triacylglycerol, TAG, or triacylglyceride) is an ester derived from glycerol and three fatty acids. Triglycerides are the main constituents of body fat in humans and other animals, as well as vegetable fat. They are also present in the blood to enable the bidirectional transference of adipose fat and blood glucose from the liver, and are a major component of human skin oils (Wikipedia). De novo biosynthesis of triglycerides is also known as the phosphatidic acid pathway, and it is mainly associated with the liver and adipose tissue. All membrane-localized enzymes are coloured dark green in the image. First, dihydroxyacetone phosphate (or glycerone phosphate) from glycolysis is used by the cytosolic enzyme glycerol-3-phosphate dehydrogenase [NAD(+)] to synthesize sn-glycerol 3-phosphate. Second, the mitochondrial outer membrane enzyme glycerol-3-phosphate acyltransferase esterifies an acyl-group to the sn-1 position of sn-glycerol 3-phosphate to form 1-acyl-sn-glycerol 3-phosphate (lysophosphatidic acid or LPA). The next three steps are localized to the endoplasmic reticulum membrane. The enzyme 1-acyl-sn-glycerol-3-phosphate acyltransferase converts LPA into phosphatidic acid (1,2-diacyl-sn-glycerol 3-phosphate) by esterifying an acyl-group to the sn-2 position of the glycerol backbone. Next, magnesium-dependent phosphatidate phosphatase catalyzes the conversion of phosphatidic acid into diacylglycerol. Last, the enzyme diacylglycerol O-acyltransferase synthesizes triacylglycerol from diacylglycerol and a fatty acyl-CoA.

## Reactions
1. NADH + Dihydroxyacetone phosphate + Hydrogen Ion => NAD + Glycerol 3-phosphate; catalyst: Glycerol-3-phosphate dehydrogenase [NAD(+)], cytoplasmic (GPD1)
2. Arachidonyl-CoA + Glycerol 3-phosphate => Coenzyme A + LPA(20:4(5Z,8Z,11Z,14Z)/0:0); catalyst: Dihydroxyacetone phosphate acyltransferase (GNPAT)
3. Transport: LPA(20:4(5Z,8Z,11Z,14Z)/0:0) [Mitochondrial Outer Membrane] => LPA(20:4(5Z,8Z,11Z,14Z)/0:0) [Endoplasmic Reticulum Membrane]
4. LPA(20:4(5Z,8Z,11Z,14Z)/0:0) + Adrenoyl-CoA => Coenzyme A + PA(20:4(5Z,8Z,11Z,14Z)/22:4(7Z,10Z,13Z,16Z)); catalyst: 1-acyl-sn-glycerol-3-phosphate acyltransferase alpha (AGPAT1)
5. PA(20:4(5Z,8Z,11Z,14Z)/22:4(7Z,10Z,13Z,16Z)) + Water => DG(20:4(5Z,8Z,11Z,14Z)/22:4(7Z,10Z,13Z,16Z)/0:0) + Phosphate; catalyst: Lipin 1 (LPIN1)
6. DG(20:4(5Z,8Z,11Z,14Z)/22:4(7Z,10Z,13Z,16Z)/0:0) + Tetracosanoyl-CoA => Coenzyme A + TG(20:4(5Z,8Z,11Z,14Z)/22:4(7Z,10Z,13Z,16Z)/24:0); catalyst: Diacylglycerol O-acyltransferase 1 (DGAT1)

## Linked pathways
Glycolysis via Dihydroxyacetone phosphate

## Proteins
Glycerol-3-phosphate dehydrogenase [NAD(+)], cytoplasmic (GPD1, Q5EA88); Dihydroxyacetone phosphate acyltransferase (GNPAT, A4IF87); Lipin 1 (LPIN1, E1BPE8); Diacylglycerol O-acyltransferase 1 (DGAT1, Q8MK44); 1-acyl-sn-glycerol-3-phosphate acyltransferase alpha (AGPAT1, Q95JH2)

## Metabolites
Adrenoyl-CoA; Arachidonyl-CoA; Coenzyme A; DG(20:4(5Z,8Z,11Z,14Z)/22:4(7Z,10Z,13Z,16Z)/0:0); Dihydroxyacetone phosphate; Glycerol 3-phosphate; Hydrogen Ion; LPA(20:4(5Z,8Z,11Z,14Z)/0:0); NAD; NADH; PA(20:4(5Z,8Z,11Z,14Z)/22:4(7Z,10Z,13Z,16Z)); Phosphate; TG(20:4(5Z,8Z,11Z,14Z)/22:4(7Z,10Z,13Z,16Z)/24:0); Tetracosanoyl-CoA; Water